NT5045 (franciscozorrilla/melanie_screen_GEMs): Folate Metabolism
Organism: an organism or community that the file does not name
12 reactions and 5 genes.
The model file names no subsystems; reactions are grouped by the subsystem or pathway that their identifiers have in BiGG, VMH, KEGG or MetaCyc, so a group may be only a fragment of its pathway.

1. Dihydrofolate reductase (DHFOR2)
   7,8-Dihydrofolate + NADP+ <=> NADPH + Folate  (cytosol)

2. Formate-tetrahydrofolate ligase (FTHFLi), EC 6.3.4.3
   ATP + Formate + 5,6,7,8-Tetrahydrofolate => 10-Formyltetrahydrofolate + ADP + Phosphate  (cytosol)
   Genes: NZ_NNSR01000026_1_74

3. Methenyltetrahydrofolate cyclohydrolase (MTHFC), EC 3.5.4.9
   H2O + 5,10-Methenyltetrahydrofolate <=> 10-Formyltetrahydrofolate + H+  (cytosol)
   Genes: NZ_NNSR01000026_1_74 or NZ_NNSR01000063_1_114

4. Glycolaldehyde dehydrogenase (GCALDD), EC 1.2.1.21
   Glycolaldehyde + H2O + NAD+ => Glycolate + 2 H+ + NADH  (cytosol)

5. Glycine Cleavage System (GLYCL), EC 2.1.2.10
   Glycine + NAD+ + 5,6,7,8-Tetrahydrofolate => CO2 + 5,10-Methylenetetrahydrofolate + NADH + Ammonium  (cytosol)

6. Methylenetetrahydrofolate dehydrogenase (NADP) (MTHFD), EC 1.5.1.5
   5,10-Methylenetetrahydrofolate + NADP+ <=> 5,10-Methenyltetrahydrofolate + NADPH  (cytosol)
   Genes: NZ_NNSR01000063_1_114

7. Tetrahydrofolate aminomethyltransferase (THFAT), EC 2.1.2.10
   H2O + 5,10-Methenyltetrahydrofolate => 5-Formyltetrahydrofolate + H+  (cytosol)
   Genes: NZ_NNSR01000073_1_74

8. 5 formethyltetrahydrofolate cyclo ligase (FTHFCL), EC 6.3.3.2
   5-Formyltetrahydrofolate + ATP => ADP + 5,10-Methenyltetrahydrofolate + Phosphate  (cytosol)
   Genes: NZ_NNSR01000040_1_10

9. Methylenetetrahydrofolate dehydrogenase  NAD (MTHFD2i), EC 1.5.1.15
   5,10-Methylenetetrahydrofolate + NAD+ => 5,10-Methenyltetrahydrofolate + NADH  (cytosol)
   Genes: NZ_NNSR01000063_1_114

10. 5,10-methylenetetrahydrofolate reductase (NADH) (MTHFR2), EC 1.5.1.20
   2 H+ + 5,10-Methylenetetrahydrofolate + NADH => 5-Methyltetrahydrofolate + NAD+  (cytosol)
   Genes: NZ_NNSR01000073_1_25

11. 5,10-methylenetetrahydrofolate reductase (NADH) (MTHFR2_1), EC 1.5.1.20
   H+ + 5,10-Methylenetetrahydrofolate + NADH => 5-Methyltetrahydrofolate + NAD+  (cytosol)
   Genes: NZ_NNSR01000073_1_25

12. 5 10 methylenetetrahydrofolatereductase  NADPH (MTHFR3), EC 1.5.1.20
   2 H+ + 5,10-Methylenetetrahydrofolate + NADPH => 5-Methyltetrahydrofolate + NADP+  (cytosol)
   Genes: NZ_NNSR01000073_1_25